UBIQUINONE AND OTHER TERPENOID-QUINONE SYNTHESIS in an organism or community that the file does not name
Subsystem of reduced_model_S5 (LewisLabUCSD/iCHO3K), a genome-scale metabolic model of an organism or community that the file does not name. It holds 20 reactions and 7 genes.

reaction | equation | compartment | EC | gene rule | PMID
Sulfide:quinone oxidoreductase, mitochondrial | 2 proton + ubiquinone-10 + reduced glutathione + hydrosulfide → ubiquinol-10 + s-sulfanylglutathione | mitochondrion | - | Sqor | -
Sulfide:quinone oxidoreductase, mitochondrial | ubiquinone-10 + hydrosulfide + hydrogen cyanide → ubiquinol-10 + thiocyanate | mitochondrion | - | Sqor | -
3,4 Hydroxyphenyl lactate formation | proton + nicotinamide adenine dinucleotide - reduced + 3-(4-hydroxyphenyl)pyruvate → nicotinamide adenine dinucleotide + 3 4 hydroxyphenyl lactate c9h9o4 | mitochondrion | 1.1.1.222, 1.1.1.237 | Mdh2 | -
4-hydroxycinnamate formation | 3 4 hydroxyphenyl lactate c9h9o4 → h2o + 4-Coumarate | mitochondrion | 4.2.1.- | - | -
p-coumaroyl-CoA formation | coenzyme a + atp c10h12n5o13p3 + 4-Coumarate → amp c10h12n5o7p + diphosphate + p coumaroyl coa c30h38n7o18p3s1 | mitochondrion | 6.2.1.12 | - | -
4-hydroxybenzoyl-CoA formation | h2o + coenzyme a + nicotinamide adenine dinucleotide + p coumaroyl coa c30h38n7o18p3s1 → acetyl-coa + proton + nicotinamide adenine dinucleotide - reduced + 4 hydroxybenoyl coa c28h36n7o18p3s | mitochondrion | - | - | -
4-hydroxybenzoate formation | h2o + 4 hydroxybenoyl coa c28h36n7o18p3s → coenzyme a + proton + 4-hydroxybenzoate | mitochondrion | 3.1.2.23 | - | -
Hydroxybenzoate Decaprenyltransferase | all trans decaprenyl diphosphate + 4-hydroxybenzoate → diphosphate + 3-decaprenyl-4-hydroxybenzoate | mitochondrion | 2.5.1.39 | Coq2 | -
Hydroxylation of 3-Decaprenyl-4-hydroxybenzoate (NADH) | proton + nicotinamide adenine dinucleotide - reduced + o2 + 3-decaprenyl-4-hydroxybenzoate → h2o + nicotinamide adenine dinucleotide + 3-decaprenyl-4,5-dihdydroxybenzoate | mitochondrion | - | Coq6 | -
dihydroxydecaprenylbenzoate methyltransferase | s-adenosyl-l-methionine + 3-decaprenyl-4,5-dihdydroxybenzoate → proton + s-adenosyl-l-homocysteine + 3-decaprenyl-4-hydroxy-5-methoxybenzoate | mitochondrion | - | Coq3 | -
3-Decaprenyl-4-hydroxy-5-methoxybenzoate decarboxylation | proton + 3-decaprenyl-4-hydroxy-5-methoxybenzoate → co2 + 2-decaprenyl-6-methoxyphenol | mitochondrion | 4.1.1 | - | -
Ubiquinone biosynthesis monooxgenase COQ6 | o2 + 2-decaprenyl-6-methoxyphenol → h2o + 2-decaprenyl-6-methoxy-1,4-benzoquinone | mitochondrion | - | Coq6 | -
Ubiquinone biosynthesis methyltransferase COQ5 | s-adenosyl-l-methionine + 2-decaprenyl-6-methoxy-1,4-benzoquinone → proton + s-adenosyl-l-homocysteine + 2-decaprenyl-3-methyl-6-methoxy-1,4-benzoquinone | mitochondrion | - | Coq5 | -
Ubiquinone biosynthesis COQ7 | proton + o2 + nicotinamide adenine dinucleotide phosphate - reduced + 2-decaprenyl-3-methyl-6-methoxy-1,4-benzoquinone → h2o + nicotinamide adenine dinucleotide phosphate + 2-decaprenyl-3-methyl-5-hydroxy-6-methoxy-1,4-benzoquinone | mitochondrion | - | Coq7 | -
methyltransferase COQ3 | s-adenosyl-l-methionine + 2-decaprenyl-3-methyl-5-hydroxy-6-methoxy-1,4-benzoquinone → proton + ubiquinone-10 + s-adenosyl-l-homocysteine | mitochondrion | - | Coq3 | -
HMR 6907 | 3 proton + o2 + nicotinamide adenine dinucleotide phosphate - reduced + 2-decaprenyl-6-methoxyphenol → h2o + nicotinamide adenine dinucleotide phosphate + 2-methoxy-6-all trans-decaprenyl-2-methoxy-1,4-benzoquinol | mitochondrion | - | Coq6 | -
2-Methoxy-6-Polyprenyl-1, 4-Benzoquinol Methylase | s-adenosyl-l-methionine + 2-methoxy-6-all trans-decaprenyl-2-methoxy-1,4-benzoquinol → proton + s-adenosyl-l-homocysteine + 6-methoxy-3-methyl-2-all-trans-decaprenyl-1,4-benzoquinol | mitochondrion | - | Coq5 | -
HMR 6909 | proton + o2 + nicotinamide adenine dinucleotide phosphate - reduced + 6-methoxy-3-methyl-2-all-trans-decaprenyl-1,4-benzoquinol → h2o + nicotinamide adenine dinucleotide phosphate + 3-demethylubiquinol-10 | mitochondrion | - | Coq7 | -
3-Demethylubiquinol 3-O-Methyltransferase | s-adenosyl-l-methionine + 3-demethylubiquinol-10 → 3 proton + ubiquinol-10 + s-adenosyl-l-homocysteine | mitochondrion | - | Coq3 | -
Hydroxylation of 3-Decaprenyl-4-hydroxybenzoate (NADPH) | proton + o2 + nicotinamide adenine dinucleotide phosphate - reduced + 3-decaprenyl-4-hydroxybenzoate → h2o + nicotinamide adenine dinucleotide phosphate + 3-decaprenyl-4,5-dihdydroxybenzoate | mitochondrion | - | Coq6 | -